indole-3-acetate biosynthesis VI (bacteria) in an organism or community that the file does not name
Subsystem of bin_022 (David-Lee86/min-com-choc), a genome-scale metabolic model of an organism or community that the file does not name. It holds 3 reactions and 7 genes.

reaction | equation | compartment | EC | gene rule | PMID
L-Tryptophan:2-oxoglutarate aminotransferase | L-tryptophan + 2-oxoglutarate <-> (indol-3-yl)pyruvate + L-glutamate | cytosol | - | (bin_022_contig46_29867_31069_+) or (bin_022_contig61_84969_85574_-) or (bin_022_contig61_85618_86181_-) or (bin_022_contig61_86178_86303_-) or (bin_022_contig61_86449_87384_-) | -
Indol-3-yl-pyruvate carboxy-lyase | H+ + (indol-3-yl)pyruvate -> CO2 + (indol-3-yl)acetaldehyde | cytosol | - | (bin_022_contig33_74133_75437_+) or (bin_022_contig33_75475_75849_+) | -
indole-3-acetaldehyde:oxygen oxidoreductase | (indol-3-yl)acetaldehyde + dioxygen + H2O -> H+ + (indol-3-yl)acetate + hydrogen peroxide | cytosol | - | - | -

Genes: bin_022_contig33_74133_75437_+, bin_022_contig33_75475_75849_+, bin_022_contig46_29867_31069_+, bin_022_contig61_84969_85574_-, bin_022_contig61_85618_86181_-, bin_022_contig61_86178_86303_-, bin_022_contig61_86449_87384_-